Organism: Saccharomyces cerevisiae
Category: Metabolite Pathway / Metabolic

## Reactions
1. Hydrogen Ion + Glycerone phosphate + NADPH => NADP + Glycerol 3-phosphate
2. (2E)-Hexadecenoyl-CoA + Glycerol 3-phosphate => Coenzyme A + 1-palmitoylglycerol 3-phosphate; enzyme: Glycerol-3-phosphate O-acyltransferase (GPT2, SCT1)
3. Palmityl-CoA + 1-palmitoylglycerol 3-phosphate => Coenzyme A + PA(10:0/16:1(9Z)); enzyme: oleoyl-CoA: lysophosphatidate acyltransferase (LOA1, ALE1, TGL4, SLC1, TGL5)
4. Transport: PA(10:0/16:1(9Z)) [Mitochondrial Outer Membrane] => PA(10:0/16:1(9Z)) [Inner Membrane]; transporter: Ups1/Mdm35p heterodimer (UPS1, MDM35)
5. Transport: PA(10:0/16:1(9Z)) [Endoplasmic Reticulum] => PA(10:0/16:1(9Z)) [Mitochondrial Outer Membrane]; transporter: ERMES COMPLEX (MMM1, MDM12, MDM10, MDM34)
6. PA(10:0/16:1(9Z)) + Cytidine triphosphate + Hydrogen Ion => CDP-DG(10:0/16:1(9Z)) + Pyrophosphate; enzyme: Phosphatidate cytidylyltransferase (CDS1, TAM41); EC 2.7.7.41
7. CDP-DG(10:0/16:1(9Z)) + Glycerol 3-phosphate => Cytidine monophosphate + PGP(16:0/16:0) + Hydrogen Ion; enzyme: CDP-diacylglycerol--glycerol-3-phosphate 3-phosphatidyltransferase (PGS1); EC 2.7.8.5
8. Water + PGP(16:0/16:0) => PG(16:0/16:0) + Phosphate; enzyme: Phosphatidylglycerophosphatase GEP4, mitochondrial (GEP4); EC 3.1.3.27
9. PG(16:0/16:0) + CDP-DG(23:1(9Z)/23:1(11Z)) => Cytidine monophosphate + Hydrogen Ion + CL(10:0/16:1(9Z)/23:1(9Z)/23:1(11Z)); enzyme: Cardiolipin synthase (CMP-forming) (CRD1); EC 2.7.8.41
10. CL(10:0/16:1(9Z)/23:1(9Z)/23:1(11Z)) => CL(10:0/16:1(9Z)/23:1(9Z)/23:1(11Z)) (the change is not specified)
11. CL(10:0/16:1(9Z)/23:1(9Z)/23:1(11Z)) => 1-MLCL(0:0/16:0/16:0/16:0); enzyme: lipase Cldp1 (CENPK1137D_3078)
12. 1-MLCL(0:0/16:0/16:0/16:0) => 2-MLCL(16:0/16:0/16:0/0:0)
13. 2-MLCL(16:0/16:0/16:0/0:0) => 2-MLCL(16:0/16:0/16:0/0:0) (the change is not specified)
14. 2-MLCL(16:0/16:0/16:0/0:0) => CL(10:0/16:1(9Z)/23:1(9Z)/23:1(11Z)); enzyme: transacylase Taz1p (CENPK1137D_1833)

## Proteins
Glycerol-3-phosphate O-acyltransferase 2 (GPT2, P36148); Glycerol-3-phosphate O-acyltransferase 1 (SCT1, P32784); acyl-CoA:lyso-phospholipid acyltransferase (ALE1, Q08548); Probable 1-acyl-sn-glycerol-3-phosphate acyltransferase (SLC1, P33333); Lipase 4 (TGL4, P36165); Lysophosphatidic acid:oleoyl-CoA acyltransferase 1 (LOA1, Q06508); Lipase 5 (TGL5, Q12043); CDP-diacylglycerol--glycerol-3-phosphate 3-phosphatidyltransferase (PGS1, P25578); Phosphatidate cytidylyltransferase, mitochondrial (TAM41, P53230); Phosphatidylglycerophosphatase GEP4, mitochondrial (GEP4, P38812); Protein UPS1, mitochondrial (UPS1, Q05776); Mitochondrial distribution and morphology protein 34 (MDM34, P53083); Phosphatidate cytidylyltransferase (CDS1, P38221); Mitochondrial distribution and morphology protein 35 (MDM35, O60200); Maintenance of mitochondrial morphology protein 1 (MMM1, P41800); Mitochondrial distribution and morphology protein 10 (MDM10, P18409); Mitochondrial distribution and morphology protein 12 (MDM12, Q92328); Cardiolipin synthase (CMP-forming) (CRD1, Q07560); lipase Cldp1 (CENPK1137D_3078, N1P9W4); transacylase Taz1p (CENPK1137D_1833, N1NWI7)

## Metabolites
(2E)-Hexadecenoyl-CoA; 1-MLCL(0:0/16:0/16:0/16:0); 1-palmitoylglycerol 3-phosphate; 2-MLCL(16:0/16:0/16:0/0:0); CDP-DG(10:0/16:1(9Z)); CDP-DG(23:1(9Z)/23:1(11Z)); CL(10:0/16:1(9Z)/23:1(9Z)/23:1(11Z)); Coenzyme A; Cytidine monophosphate; Cytidine triphosphate; Glycerol 3-phosphate; Glycerone phosphate; Hydrogen Ion; NADP; NADPH; PA(10:0/16:1(9Z)); PG(16:0/16:0); PGP(16:0/16:0); Palmityl-CoA; Phosphate; Pyrophosphate; Water

## Description
The biosynthesis of cardiolipin (CL) begins in the endoplasmic reticulum. Glycerone phosphate interacts with an NADPH resulting in the release of NADP and glycerol 3-phosphate. Glycerol 3-phosphate reacts with glycerol-3-phosphate O-acyltransferase resulting in the release of 1-acyl-sn-glycerol 3-phosphate (lysophosphatidic acid or LysoPA). The resulting compound reacts with an acyl-CoA via lysophosphatidate acyltransferase, resulting in the release of a phosphatidic acid (PA or 1,2-diacyl-sn-glycerol 3-phosphate). Phosphatidic acid is transported to the mitochondrial outer membrane. Once in, it gets transported into the mitochondrial inner membrane. The phosphatidic acid reacts with cytidine triphosphate through a phosphatidate cytidyltransferase resulting in the release of a CDP-diacylglycerol (CDP-DG). The resulting compound reacts with a glycerol 3-phosphate through a CDP-diacylglycerol-glycerol-3-phosphate 3-phosphatidyltransferase resulting in the release of cytidine monophosphate and phosphatidylglycerophosphate (PGP). PGP reacts with phosphatidylglycerophosphatase GEP4 resulting in the release of phosphatidylglycerol (PG). PG reacts with a CDP-DG through a cardiolipin synthase resulting in the release of CL and cytidine monophosphate. Cardiolipin remodelling begins with the removal of an acyl chain to form 1-monolysocardiolipin (1-MLCL) via the lipase Cld1p. This is followed by the enzyme Taz1p transferring an acyl chain from a phospholipid (e.g. phosphatidylcholine) to reform cardiolipin.

## References
PMID 8196651, PMID 7961476, PMID 15210723, PMID 7476212, PMID 8789261, PMID 9169874, PMID 11544256, PMID 8196765, PMID 24374639, PMID 7608137, PMID 1332308, PMID 8972579, PMID 8203164

Pathway: Cardiolipin Biosynthesis CL(10:0/16:1(9Z)/23:1(9Z)/23:1(11Z)) (SMP0004815, PW005613)